Pathway: Metabolic pathways - Xenopus tropicalis (tropical clawed frog) (part 1 of 14)
KEGG pathway xtr01100
Organism: Xenopus tropicalis (tropical clawed frog) (Eukaryotes > Animals > Amphibians > Anura)
Derived from the reference map by orthology, which does not show that the pathway is active here.
Class: Pathway map

[Fatty acid biosynthesis, elongation (module M00083, complete in this genome)]
(1) Acetyl-[acyl-carrier protein] + Malonyl-[acyl-carrier protein] <=> Acetoacetyl-[acp]. Acetyl-[acyl-carrier protein] + Malonyl-[acyl-carrier protein] <=> Acetoacetyl-[acp] + CO2 + Acyl-carrier protein (R04355, EC 2.3.1.179, 2.3.1.85). Catalysed by fatty acid synthase, animal type: fasn (100487052); 3-oxoacyl-[acyl-carrier-protein] synthase II: oxsm (779998).
(2) Acetoacetyl-[acp] <=> (3R)-3-Hydroxybutanoyl-[acyl-carrier protein]. (3R)-3-Hydroxybutanoyl-[acyl-carrier protein] + NADP+ <=> Acetoacetyl-[acp] + NADPH + H+ (R04533, EC 2.3.1.85, 1.1.1.-). Catalysed by fatty acid synthase, animal type: fasn; carbonyl reductase 4 / 3-oxoacyl-[acyl-carrier protein] reductase beta subunit: cbr4 (493259).
(3) (3R)-3-Hydroxybutanoyl-[acyl-carrier protein] <=> But-2-enoyl-[acyl-carrier protein]. (3R)-3-Hydroxybutanoyl-[acyl-carrier protein] <=> But-2-enoyl-[acyl-carrier protein] + H2O (R04428, EC 2.3.1.85). Catalysed by fatty acid synthase, animal type: fasn.
(4) But-2-enoyl-[acyl-carrier protein] <=> Butyryl-[acp]. Butyryl-[acp] + NADP+ <=> But-2-enoyl-[acyl-carrier protein] + NADPH + H+ (R04430, EC 2.3.1.85, 1.3.1.-). Catalysed by fatty acid synthase, animal type: fasn; mitochondrial enoyl-[acyl-carrier protein] reductase / trans-2-enoyl-CoA reductase: XB5816429 (100170432), mecr (549125).
(5) Butyryl-[acp] + Malonyl-[acyl-carrier protein] <=> 3-Oxohexanoyl-[acp]. Butyryl-[acp] + Malonyl-[acyl-carrier protein] <=> 3-Oxohexanoyl-[acp] + CO2 + Acyl-carrier protein (R04952, EC 2.3.1.179, 2.3.1.85). Catalysed by fatty acid synthase, animal type: fasn; 3-oxoacyl-[acyl-carrier-protein] synthase II: oxsm.
(6) 3-Oxohexanoyl-[acp] <=> (3R)-3-Hydroxyhexanoyl-[acyl-carrier protein]. (3R)-3-Hydroxyhexanoyl-[acyl-carrier protein] + NADP+ <=> 3-Oxohexanoyl-[acp] + NADPH + H+ (R04953, EC 2.3.1.85, 1.1.1.-). Catalysed by fatty acid synthase, animal type: fasn; carbonyl reductase 4 / 3-oxoacyl-[acyl-carrier protein] reductase beta subunit: cbr4.
(7) (3R)-3-Hydroxyhexanoyl-[acyl-carrier protein] <=> trans-Hex-2-enoyl-[acp]. (3R)-3-Hydroxyhexanoyl-[acyl-carrier protein] <=> trans-Hex-2-enoyl-[acp] + H2O (R04954, EC 2.3.1.85). Catalysed by fatty acid synthase, animal type: fasn.
(8) trans-Hex-2-enoyl-[acp] <=> Hexanoyl-[acp]. Hexanoyl-[acp] + NADP+ <=> trans-Hex-2-enoyl-[acp] + NADPH + H+ (R04956, EC 2.3.1.85, 1.3.1.-). Catalysed by fatty acid synthase, animal type: fasn; mitochondrial enoyl-[acyl-carrier protein] reductase / trans-2-enoyl-CoA reductase: XB5816429, mecr.
(9) Hexanoyl-[acp] + Malonyl-[acyl-carrier protein] <=> 3-Oxooctanoyl-[acp]. Hexanoyl-[acp] + Malonyl-[acyl-carrier protein] <=> 3-Oxooctanoyl-[acp] + CO2 + Acyl-carrier protein (R04957, EC 2.3.1.179, 2.3.1.85). Catalysed by fatty acid synthase, animal type: fasn; 3-oxoacyl-[acyl-carrier-protein] synthase II: oxsm.
(10) 3-Oxooctanoyl-[acp] <=> (3R)-3-Hydroxyoctanoyl-[acyl-carrier protein]. (3R)-3-Hydroxyoctanoyl-[acyl-carrier protein] + NADP+ <=> 3-Oxooctanoyl-[acp] + NADPH + H+ (R04536, EC 2.3.1.85, 1.1.1.-). Catalysed by fatty acid synthase, animal type: fasn; carbonyl reductase 4 / 3-oxoacyl-[acyl-carrier protein] reductase beta subunit: cbr4.
(11) (3R)-3-Hydroxyoctanoyl-[acyl-carrier protein] <=> trans-Oct-2-enoyl-[acp]. (3R)-3-Hydroxyoctanoyl-[acyl-carrier protein] <=> trans-Oct-2-enoyl-[acp] + H2O (R04537, EC 2.3.1.85). Catalysed by fatty acid synthase, animal type: fasn.
(12) trans-Oct-2-enoyl-[acp] <=> Octanoyl-[acp]. Octanoyl-[acp] + NADP+ <=> trans-Oct-2-enoyl-[acp] + NADPH + H+ (R04959, EC 2.3.1.85, 1.3.1.-). Catalysed by fatty acid synthase, animal type: fasn; mitochondrial enoyl-[acyl-carrier protein] reductase / trans-2-enoyl-CoA reductase: XB5816429, mecr.
(13) Octanoyl-[acp] + Malonyl-[acyl-carrier protein] <=> 3-Oxodecanoyl-[acp]. Octanoyl-[acp] + Malonyl-[acyl-carrier protein] <=> 3-Oxodecanoyl-[acp] + CO2 + Acyl-carrier protein (R04960, EC 2.3.1.179, 2.3.1.85). Catalysed by fatty acid synthase, animal type: fasn; 3-oxoacyl-[acyl-carrier-protein] synthase II: oxsm.
(14) 3-Oxodecanoyl-[acp] <=> (3R)-3-Hydroxydecanoyl-[acyl-carrier protein]. (3R)-3-Hydroxydecanoyl-[acyl-carrier protein] + NADP+ <=> 3-Oxodecanoyl-[acp] + NADPH (R04534, EC 2.3.1.85, 1.1.1.-). Catalysed by fatty acid synthase, animal type: fasn; carbonyl reductase 4 / 3-oxoacyl-[acyl-carrier protein] reductase beta subunit: cbr4.
(15) (3R)-3-Hydroxydecanoyl-[acyl-carrier protein] <=> trans-Dec-2-enoyl-[acp]. (3R)-3-Hydroxydecanoyl-[acyl-carrier protein] <=> trans-Dec-2-enoyl-[acp] + H2O (R04535, EC 2.3.1.85). Catalysed by fatty acid synthase, animal type: fasn.
(16) trans-Dec-2-enoyl-[acp] <=> Decanoyl-[acp]. Decanoyl-[acp] + NADP+ <=> trans-Dec-2-enoyl-[acp] + NADPH + H+ (R04962, EC 2.3.1.85, 1.3.1.-). Catalysed by fatty acid synthase, animal type: fasn; mitochondrial enoyl-[acyl-carrier protein] reductase / trans-2-enoyl-CoA reductase: XB5816429, mecr.
(17) Decanoyl-[acp] + Malonyl-[acyl-carrier protein] <=> 3-Oxododecanoyl-[acp]. Decanoyl-[acp] + Malonyl-[acyl-carrier protein] <=> 3-Oxododecanoyl-[acp] + CO2 + Acyl-carrier protein (R04963, EC 2.3.1.179, 2.3.1.85). Catalysed by fatty acid synthase, animal type: fasn; 3-oxoacyl-[acyl-carrier-protein] synthase II: oxsm.
(18) 3-Oxododecanoyl-[acp] <=> (3R)-3-Hydroxydodecanoyl-[acyl-carrier protein]. (3R)-3-Hydroxydodecanoyl-[acyl-carrier protein] + NADP+ <=> 3-Oxododecanoyl-[acp] + NADPH + H+ (R04964, EC 2.3.1.85, 1.1.1.-). Catalysed by fatty acid synthase, animal type: fasn; carbonyl reductase 4 / 3-oxoacyl-[acyl-carrier protein] reductase beta subunit: cbr4.
(19) (3R)-3-Hydroxydodecanoyl-[acyl-carrier protein] <=> trans-Dodec-2-enoyl-[acp]. (3R)-3-Hydroxydodecanoyl-[acyl-carrier protein] <=> trans-Dodec-2-enoyl-[acp] + H2O (R04965, EC 2.3.1.85). Catalysed by fatty acid synthase, animal type: fasn.
(20) trans-Dodec-2-enoyl-[acp] <=> Dodecanoyl-[acyl-carrier protein]. Dodecanoyl-[acyl-carrier protein] + NADP+ <=> trans-Dodec-2-enoyl-[acp] + NADPH + H+ (R04725, EC 2.3.1.85, 1.3.1.-). Catalysed by fatty acid synthase, animal type: fasn; mitochondrial enoyl-[acyl-carrier protein] reductase / trans-2-enoyl-CoA reductase: XB5816429, mecr.
(21) Dodecanoyl-[acyl-carrier protein] + Malonyl-[acyl-carrier protein] <=> 3-Oxotetradecanoyl-[acp]. Dodecanoyl-[acyl-carrier protein] + Malonyl-[acyl-carrier protein] <=> 3-Oxotetradecanoyl-[acp] + CO2 + Acyl-carrier protein (R04726, EC 2.3.1.179, 2.3.1.85). Catalysed by fatty acid synthase, animal type: fasn; 3-oxoacyl-[acyl-carrier-protein] synthase II: oxsm.
(22) 3-Oxotetradecanoyl-[acp] <=> (3R)-3-Hydroxytetradecanoyl-[acyl-carrier protein]. (3R)-3-Hydroxytetradecanoyl-[acyl-carrier protein] + NADP+ <=> 3-Oxotetradecanoyl-[acp] + NADPH + H+ (R04566, EC 2.3.1.85, 1.1.1.-). Catalysed by fatty acid synthase, animal type: fasn; carbonyl reductase 4 / 3-oxoacyl-[acyl-carrier protein] reductase beta subunit: cbr4.
(23) (3R)-3-Hydroxytetradecanoyl-[acyl-carrier protein] <=> trans-Tetradec-2-enoyl-[acp]. (3R)-3-Hydroxytetradecanoyl-[acyl-carrier protein] <=> trans-Tetradec-2-enoyl-[acp] + H2O (R04568, EC 2.3.1.85). Catalysed by fatty acid synthase, animal type: fasn.
(24) trans-Tetradec-2-enoyl-[acp] <=> Tetradecanoyl-[acp]. Tetradecanoyl-[acp] + NADP+ <=> trans-Tetradec-2-enoyl-[acp] + NADPH + H+ (R04967, EC 2.3.1.85, 1.3.1.-). Catalysed by fatty acid synthase, animal type: fasn; mitochondrial enoyl-[acyl-carrier protein] reductase / trans-2-enoyl-CoA reductase: XB5816429, mecr.
(25) Tetradecanoyl-[acp] + Malonyl-[acyl-carrier protein] <=> 3-Oxohexadecanoyl-[acp]. Tetradecanoyl-[acp] + Malonyl-[acyl-carrier protein] <=> 3-Oxohexadecanoyl-[acp] + CO2 + Acyl-carrier protein (R04968, EC 2.3.1.179, 2.3.1.85). Catalysed by fatty acid synthase, animal type: fasn; 3-oxoacyl-[acyl-carrier-protein] synthase II: oxsm.
(26) 3-Oxohexadecanoyl-[acp] <=> (3R)-3-Hydroxypalmitoyl-[acyl-carrier protein]. (3R)-3-Hydroxypalmitoyl-[acyl-carrier protein] + NADP+ <=> 3-Oxohexadecanoyl-[acp] + NADPH + H+ (R04543, EC 2.3.1.85, 1.1.1.-). Catalysed by fatty acid synthase, animal type: fasn; carbonyl reductase 4 / 3-oxoacyl-[acyl-carrier protein] reductase beta subunit: cbr4.
(27) (3R)-3-Hydroxypalmitoyl-[acyl-carrier protein] <=> trans-Hexadec-2-enoyl-[acp]. (3R)-3-Hydroxypalmitoyl-[acyl-carrier protein] <=> trans-Hexadec-2-enoyl-[acp] + H2O (R04544, EC 2.3.1.85). Catalysed by fatty acid synthase, animal type: fasn.
(28) trans-Hexadec-2-enoyl-[acp] <=> Hexadecanoyl-[acp]. Hexadecanoyl-[acp] + NADP+ <=> trans-Hexadec-2-enoyl-[acp] + NADPH + H+ (R04970, EC 2.3.1.85, 1.3.1.-). Catalysed by fatty acid synthase, animal type: fasn; mitochondrial enoyl-[acyl-carrier protein] reductase / trans-2-enoyl-CoA reductase: XB5816429, mecr.

[beta-Oxidation (module M00087, complete in this genome)]
(1) Palmitoyl-CoA <=> trans-Hexadec-2-enoyl-CoA. Palmitoyl-CoA + FAD <=> trans-Hexadec-2-enoyl-CoA + FADH2 (R01279, EC 1.3.3.6, 1.3.8.7, 1.3.8.8, 1.3.8.9). Catalysed by acyl-CoA oxidase: acox3 (100380064), acox1 (548479); acyl-CoA dehydrogenase: acadm (100494748); long-chain-acyl-CoA dehydrogenase: acadl (734116); very long chain acyl-CoA dehydrogenase: acadvl (100216267).
(2) trans-Hexadec-2-enoyl-CoA <=> (S)-3-Hydroxyhexadecanoyl-CoA. (S)-3-Hydroxyhexadecanoyl-CoA <=> trans-Hexadec-2-enoyl-CoA + H2O (R04738, EC 4.2.1.17). Catalysed by enoyl-CoA hydratase: echs1 (448019); enoyl-CoA hydratase / 3-hydroxyacyl-CoA dehydrogenase / 3,2-trans-enoyl-CoA isomerase: ehhadh (100216115); enoyl-CoA hydratase / long-chain 3-hydroxyacyl-CoA dehydrogenase: hadha (394832).
(3) (S)-3-Hydroxyhexadecanoyl-CoA <=> 3-Oxopalmitoyl-CoA. (S)-3-Hydroxyhexadecanoyl-CoA + NAD+ <=> 3-Oxopalmitoyl-CoA + NADH + H+ (R04737, EC 1.1.1.211, 1.1.1.35). Catalysed by 3-hydroxyacyl-CoA dehydrogenase: hadh (496484); enoyl-CoA hydratase / 3-hydroxyacyl-CoA dehydrogenase / 3,2-trans-enoyl-CoA isomerase: ehhadh; enoyl-CoA hydratase / long-chain 3-hydroxyacyl-CoA dehydrogenase: hadha.
(4) 3-Oxopalmitoyl-CoA <=> Tetradecanoyl-CoA + Acetyl-CoA. Tetradecanoyl-CoA + Acetyl-CoA <=> CoA + 3-Oxopalmitoyl-CoA (R03991, EC 2.3.1.16). Catalysed by acetyl-CoA acyltransferase 2: acaa2 (779631); acetyl-CoA acyltransferase: hadhb (394747); acetyl-CoA acyltransferase 1: acaa1 (780143).
(5) Tetradecanoyl-CoA <=> trans-Tetradec-2-enoyl-CoA. Tetradecanoyl-CoA + FAD <=> trans-Tetradec-2-enoyl-CoA + FADH2 (R03990, EC 1.3.3.6, 1.3.8.7, 1.3.8.8, 1.3.8.9). Catalysed by acyl-CoA oxidase: acox3, acox1; acyl-CoA dehydrogenase: acadm; long-chain-acyl-CoA dehydrogenase: acadl; very long chain acyl-CoA dehydrogenase: acadvl.
(6) trans-Tetradec-2-enoyl-CoA <=> (S)-3-Hydroxytetradecanoyl-CoA. (S)-3-Hydroxytetradecanoyl-CoA <=> trans-Tetradec-2-enoyl-CoA + H2O (R04740, EC 4.2.1.17). Catalysed by enoyl-CoA hydratase: echs1; enoyl-CoA hydratase / 3-hydroxyacyl-CoA dehydrogenase / 3,2-trans-enoyl-CoA isomerase: ehhadh; enoyl-CoA hydratase / long-chain 3-hydroxyacyl-CoA dehydrogenase: hadha.
(7) (S)-3-Hydroxytetradecanoyl-CoA <=> 3-Oxotetradecanoyl-CoA. (S)-3-Hydroxytetradecanoyl-CoA + NAD+ <=> 3-Oxotetradecanoyl-CoA + NADH (R04739, EC 1.1.1.211, 1.1.1.35). Catalysed by 3-hydroxyacyl-CoA dehydrogenase: hadh; enoyl-CoA hydratase / 3-hydroxyacyl-CoA dehydrogenase / 3,2-trans-enoyl-CoA isomerase: ehhadh; enoyl-CoA hydratase / long-chain 3-hydroxyacyl-CoA dehydrogenase: hadha.
(8) 3-Oxotetradecanoyl-CoA <=> Lauroyl-CoA + Acetyl-CoA. Lauroyl-CoA + Acetyl-CoA <=> CoA + 3-Oxotetradecanoyl-CoA (R03858, EC 2.3.1.16). Catalysed by acetyl-CoA acyltransferase 2: acaa2; acetyl-CoA acyltransferase: hadhb; acetyl-CoA acyltransferase 1: acaa1.
(9) Lauroyl-CoA <=> 2-trans-Dodecenoyl-CoA. Lauroyl-CoA + FAD <=> 2-trans-Dodecenoyl-CoA + FADH2 (R03857, EC 1.3.3.6, 1.3.8.7, 1.3.8.8). Catalysed by acyl-CoA oxidase: acox3, acox1; acyl-CoA dehydrogenase: acadm; long-chain-acyl-CoA dehydrogenase: acadl.
(10) 2-trans-Dodecenoyl-CoA <=> (S)-3-Hydroxydodecanoyl-CoA. (S)-3-Hydroxydodecanoyl-CoA <=> 2-trans-Dodecenoyl-CoA + H2O (R04170, EC 4.2.1.17). Catalysed by enoyl-CoA hydratase: echs1; enoyl-CoA hydratase / 3-hydroxyacyl-CoA dehydrogenase / 3,2-trans-enoyl-CoA isomerase: ehhadh; enoyl-CoA hydratase / long-chain 3-hydroxyacyl-CoA dehydrogenase: hadha.
(11) (S)-3-Hydroxydodecanoyl-CoA <=> 3-Oxododecanoyl-CoA. (S)-3-Hydroxydodecanoyl-CoA + NAD+ <=> 3-Oxododecanoyl-CoA + NADH + H+ (R04741, EC 1.1.1.211, 1.1.1.35). Catalysed by 3-hydroxyacyl-CoA dehydrogenase: hadh; enoyl-CoA hydratase / 3-hydroxyacyl-CoA dehydrogenase / 3,2-trans-enoyl-CoA isomerase: ehhadh; enoyl-CoA hydratase / long-chain 3-hydroxyacyl-CoA dehydrogenase: hadha.
(12) 3-Oxododecanoyl-CoA <=> Decanoyl-CoA + Acetyl-CoA. Decanoyl-CoA + Acetyl-CoA <=> CoA + 3-Oxododecanoyl-CoA (R04742, EC 2.3.1.16). Catalysed by acetyl-CoA acyltransferase 2: acaa2; acetyl-CoA acyltransferase: hadhb; acetyl-CoA acyltransferase 1: acaa1.
(13) Decanoyl-CoA <=> trans-Dec-2-enoyl-CoA. Decanoyl-CoA + FAD <=> trans-Dec-2-enoyl-CoA + FADH2 (R04754, EC 1.3.3.6, 1.3.8.7, 1.3.8.8). Catalysed by acyl-CoA oxidase: acox3, acox1; acyl-CoA dehydrogenase: acadm; long-chain-acyl-CoA dehydrogenase: acadl.
(14) trans-Dec-2-enoyl-CoA <=> (S)-Hydroxydecanoyl-CoA. (S)-Hydroxydecanoyl-CoA <=> trans-Dec-2-enoyl-CoA + H2O (R04744, EC 4.2.1.17). Catalysed by enoyl-CoA hydratase: echs1; enoyl-CoA hydratase / 3-hydroxyacyl-CoA dehydrogenase / 3,2-trans-enoyl-CoA isomerase: ehhadh; enoyl-CoA hydratase / long-chain 3-hydroxyacyl-CoA dehydrogenase: hadha.
(15) (S)-Hydroxydecanoyl-CoA <=> 3-Oxodecanoyl-CoA. (S)-Hydroxydecanoyl-CoA + NAD+ <=> 3-Oxodecanoyl-CoA + NADH + H+ (R04743, EC 1.1.1.211, 1.1.1.35). Catalysed by 3-hydroxyacyl-CoA dehydrogenase: hadh; enoyl-CoA hydratase / 3-hydroxyacyl-CoA dehydrogenase / 3,2-trans-enoyl-CoA isomerase: ehhadh; enoyl-CoA hydratase / long-chain 3-hydroxyacyl-CoA dehydrogenase: hadha.
(16) 3-Oxodecanoyl-CoA <=> Octanoyl-CoA + Acetyl-CoA. Octanoyl-CoA + Acetyl-CoA <=> CoA + 3-Oxodecanoyl-CoA (R03778, EC 2.3.1.16). Catalysed by acetyl-CoA acyltransferase 2: acaa2; acetyl-CoA acyltransferase: hadhb; acetyl-CoA acyltransferase 1: acaa1.
(17) Octanoyl-CoA <=> trans-Oct-2-enoyl-CoA. Octanoyl-CoA + FAD <=> trans-Oct-2-enoyl-CoA + FADH2 (R03777, EC 1.3.3.6, 1.3.8.7, 1.3.8.8). Catalysed by acyl-CoA oxidase: acox3, acox1; acyl-CoA dehydrogenase: acadm; long-chain-acyl-CoA dehydrogenase: acadl.
(18) trans-Oct-2-enoyl-CoA <=> (S)-3-Hydroxyoctanoyl-CoA. (S)-3-Hydroxyoctanoyl-CoA <=> trans-Oct-2-enoyl-CoA + H2O (R04746, EC 4.2.1.17). Catalysed by enoyl-CoA hydratase: echs1; enoyl-CoA hydratase / 3-hydroxyacyl-CoA dehydrogenase / 3,2-trans-enoyl-CoA isomerase: ehhadh; enoyl-CoA hydratase / long-chain 3-hydroxyacyl-CoA dehydrogenase: hadha.
(19) (S)-3-Hydroxyoctanoyl-CoA <=> 3-Oxooctanoyl-CoA. (S)-3-Hydroxyoctanoyl-CoA + NAD+ <=> 3-Oxooctanoyl-CoA + NADH + H+ (R04745, EC 1.1.1.211, 1.1.1.35). Catalysed by 3-hydroxyacyl-CoA dehydrogenase: hadh; enoyl-CoA hydratase / 3-hydroxyacyl-CoA dehydrogenase / 3,2-trans-enoyl-CoA isomerase: ehhadh; enoyl-CoA hydratase / long-chain 3-hydroxyacyl-CoA dehydrogenase: hadha.
(20) 3-Oxooctanoyl-CoA <=> Hexanoyl-CoA + Acetyl-CoA. Hexanoyl-CoA + Acetyl-CoA <=> CoA + 3-Oxooctanoyl-CoA (R04747, EC 2.3.1.16). Catalysed by acetyl-CoA acyltransferase 2: acaa2; acetyl-CoA acyltransferase: hadhb; acetyl-CoA acyltransferase 1: acaa1.
(21) Hexanoyl-CoA <=> trans-Hex-2-enoyl-CoA. Hexanoyl-CoA + FAD <=> trans-Hex-2-enoyl-CoA + FADH2 (R04751, EC 1.3.3.6, 1.3.8.1, 1.3.8.5, 1.3.8.7, 1.3.8.8). Catalysed by acyl-CoA oxidase: acox3, acox1; butyryl-CoA dehydrogenase: acads (394882); acyl-CoA dehydrogenase: acadm; long-chain-acyl-CoA dehydrogenase: acadl; short-chain 2-methylacyl-CoA dehydrogenase: acadsb (448259).
(22) trans-Hex-2-enoyl-CoA <=> (S)-Hydroxyhexanoyl-CoA. (S)-Hydroxyhexanoyl-CoA <=> trans-Hex-2-enoyl-CoA + H2O (R04749, EC 4.2.1.17). Catalysed by enoyl-CoA hydratase: echs1; enoyl-CoA hydratase / 3-hydroxyacyl-CoA dehydrogenase / 3,2-trans-enoyl-CoA isomerase: ehhadh; enoyl-CoA hydratase / long-chain 3-hydroxyacyl-CoA dehydrogenase: hadha.
(23) (S)-Hydroxyhexanoyl-CoA <=> 3-Oxohexanoyl-CoA. (S)-Hydroxyhexanoyl-CoA + NAD+ <=> 3-Oxohexanoyl-CoA + NADH + H+ (R04748, EC 1.1.1.211, 1.1.1.35). Catalysed by 3-hydroxyacyl-CoA dehydrogenase: hadh; enoyl-CoA hydratase / 3-hydroxyacyl-CoA dehydrogenase / 3,2-trans-enoyl-CoA isomerase: ehhadh; enoyl-CoA hydratase / long-chain 3-hydroxyacyl-CoA dehydrogenase: hadha.
(24) 3-Oxohexanoyl-CoA <=> Butanoyl-CoA + Acetyl-CoA. Acetyl-CoA + Butanoyl-CoA <=> CoA + 3-Oxohexanoyl-CoA (R01177, EC 2.3.1.16, 2.3.1.9). Catalysed by acetyl-CoA C-acetyltransferase: acat2 (394562), acat1 (594960); acetyl-CoA acyltransferase 2: acaa2; acetyl-CoA acyltransferase: hadhb; acetyl-CoA acyltransferase 1: acaa1.
(25) Butanoyl-CoA <=> Crotonoyl-CoA. Butanoyl-CoA + FAD <=> FADH2 + Crotonoyl-CoA (R01175, EC 1.3.3.6, 1.3.8.1, 1.3.8.7). Catalysed by acyl-CoA oxidase: acox3, acox1; butyryl-CoA dehydrogenase: acads; acyl-CoA dehydrogenase: acadm; short-chain 2-methylacyl-CoA dehydrogenase: acadsb.
(26) Crotonoyl-CoA <=> (S)-3-Hydroxybutanoyl-CoA. (S)-3-Hydroxybutanoyl-CoA <=> Crotonoyl-CoA + H2O (R03026, EC 4.2.1.17). Catalysed by enoyl-CoA hydratase: echs1; enoyl-CoA hydratase / 3-hydroxyacyl-CoA dehydrogenase / 3,2-trans-enoyl-CoA isomerase: ehhadh; enoyl-CoA hydratase / long-chain 3-hydroxyacyl-CoA dehydrogenase: hadha.
(27) (S)-3-Hydroxybutanoyl-CoA <=> Acetoacetyl-CoA. (S)-3-Hydroxybutanoyl-CoA + NAD+ <=> Acetoacetyl-CoA + NADH + H+ (R01975, EC 1.1.1.35). Catalysed by 3-hydroxyacyl-CoA dehydrogenase: hadh; enoyl-CoA hydratase / 3-hydroxyacyl-CoA dehydrogenase / 3,2-trans-enoyl-CoA isomerase: ehhadh.
(28) Acetoacetyl-CoA <=> Acetyl-CoA. 2 Acetyl-CoA <=> CoA + Acetoacetyl-CoA (R00238, EC 2.3.1.16, 2.3.1.9). Catalysed by acetyl-CoA C-acetyltransferase: acat2, acat1; acetyl-CoA acyltransferase 2: acaa2; acetyl-CoA acyltransferase: hadhb; acetyl-CoA acyltransferase 1: acaa1.

[Fatty acid elongation in mitochondria (module M00085, complete in this genome)]
(1) Acyl-CoA + Acetyl-CoA => 3-Oxoacyl-CoA. Acyl-CoA + Acetyl-CoA <=> CoA + 3-Oxoacyl-CoA (R00391, EC 2.3.1.16). Catalysed by acetyl-CoA acyltransferase 2: acaa2; acetyl-CoA acyltransferase: hadhb.
(2) 3-Oxoacyl-CoA => (3S)-3-Hydroxyacyl-CoA. (3S)-3-Hydroxyacyl-CoA + NAD+ <=> 3-Oxoacyl-CoA + NADH + H+ (R01778, EC 1.1.1.211, 1.1.1.35). Catalysed by 3-hydroxyacyl-CoA dehydrogenase: hadh; enoyl-CoA hydratase / long-chain 3-hydroxyacyl-CoA dehydrogenase: hadha.
(3) (3S)-3-Hydroxyacyl-CoA => trans-2,3-Dehydroacyl-CoA. (3S)-3-Hydroxyacyl-CoA <=> trans-2,3-Dehydroacyl-CoA + H2O (R02685, EC 4.2.1.17). Catalysed by enoyl-CoA hydratase: echs1; enoyl-CoA hydratase / long-chain 3-hydroxyacyl-CoA dehydrogenase: hadha.
(4) trans-2,3-Dehydroacyl-CoA => Acyl-CoA. Acyl-CoA + NADP+ <=> trans-2,3-Dehydroacyl-CoA + NADPH + H+ (R07162, EC 1.3.1.38). Catalysed by mitochondrial enoyl-[acyl-carrier protein] reductase / trans-2-enoyl-CoA reductase: XB5816429, mecr.
(5) From the substrate of step 1: Butanoyl-CoA + Acetyl-CoA <=> 3-Oxohexanoyl-CoA. Reaction R01177 (acat2, acat1, acaa2, hadhb, acaa1), as in step 24 of module M00087.
(6) 3-Oxohexanoyl-CoA <=> (S)-Hydroxyhexanoyl-CoA. Reaction R04748 (hadh, ehhadh, hadha), as in step 23 of module M00087.
(7) (S)-Hydroxyhexanoyl-CoA <=> trans-Hex-2-enoyl-CoA. Reaction R04749 (echs1, ehhadh, hadha), as in step 22 of module M00087.
(8) trans-Hex-2-enoyl-CoA <=> Hexanoyl-CoA. trans-Hex-2-enoyl-CoA + NADPH + H+ <=> Hexanoyl-CoA + NADP+ (R06985, EC 1.3.1.38). Catalysed by mitochondrial enoyl-[acyl-carrier protein] reductase / trans-2-enoyl-CoA reductase: XB5816429, mecr.
(9) Hexanoyl-CoA + Acetyl-CoA <=> 3-Oxooctanoyl-CoA. Reaction R04747 (acaa2, hadhb, acaa1), as in step 20 of module M00087.
(10) 3-Oxooctanoyl-CoA <=> (S)-3-Hydroxyoctanoyl-CoA. Reaction R04745 (hadh, ehhadh, hadha), as in step 19 of module M00087.
(11) (S)-3-Hydroxyoctanoyl-CoA <=> trans-Oct-2-enoyl-CoA. Reaction R04746 (echs1, ehhadh, hadha), as in step 18 of module M00087.
(12) trans-Oct-2-enoyl-CoA <=> Octanoyl-CoA. Octanoyl-CoA + NADP+ <=> trans-Oct-2-enoyl-CoA + NADPH + H+ (R03776, EC 1.3.1.38). Catalysed by mitochondrial enoyl-[acyl-carrier protein] reductase / trans-2-enoyl-CoA reductase: XB5816429, mecr.
(13) Octanoyl-CoA + Acetyl-CoA <=> 3-Oxodecanoyl-CoA. Reaction R03778 (acaa2, hadhb, acaa1), as in step 16 of module M00087.
(14) 3-Oxodecanoyl-CoA <=> (S)-Hydroxydecanoyl-CoA. Reaction R04743 (hadh, ehhadh, hadha), as in step 15 of module M00087.
(15) (S)-Hydroxydecanoyl-CoA <=> trans-Dec-2-enoyl-CoA. Reaction R04744 (echs1, ehhadh, hadha), as in step 14 of module M00087.
(16) trans-Dec-2-enoyl-CoA <=> Decanoyl-CoA. Decanoyl-CoA + NADP+ <=> trans-Dec-2-enoyl-CoA + NADPH + H+ (R04753, EC 1.3.1.38). Catalysed by mitochondrial enoyl-[acyl-carrier protein] reductase / trans-2-enoyl-CoA reductase: XB5816429, mecr.
(17) Decanoyl-CoA + Acetyl-CoA <=> 3-Oxododecanoyl-CoA. Reaction R04742 (acaa2, hadhb, acaa1), as in step 12 of module M00087.
(18) 3-Oxododecanoyl-CoA <=> (S)-3-Hydroxydodecanoyl-CoA. Reaction R04741 (hadh, ehhadh, hadha), as in step 11 of module M00087.
(19) (S)-3-Hydroxydodecanoyl-CoA <=> 2-trans-Dodecenoyl-CoA. Reaction R04170 (echs1, ehhadh, hadha), as in step 10 of module M00087.
(20) 2-trans-Dodecenoyl-CoA <=> Lauroyl-CoA. Lauroyl-CoA + NADP+ <=> 2-trans-Dodecenoyl-CoA + NADPH + H+ (R03856, EC 1.3.1.38). Catalysed by mitochondrial enoyl-[acyl-carrier protein] reductase / trans-2-enoyl-CoA reductase: XB5816429, mecr.
(21) Lauroyl-CoA + Acetyl-CoA <=> 3-Oxotetradecanoyl-CoA. Reaction R03858 (acaa2, hadhb, acaa1), as in step 8 of module M00087.
(22) 3-Oxotetradecanoyl-CoA <=> (S)-3-Hydroxytetradecanoyl-CoA. Reaction R04739 (hadh, ehhadh, hadha), as in step 7 of module M00087.
(23) (S)-3-Hydroxytetradecanoyl-CoA <=> trans-Tetradec-2-enoyl-CoA. Reaction R04740 (echs1, ehhadh, hadha), as in step 6 of module M00087.
(24) trans-Tetradec-2-enoyl-CoA <=> Tetradecanoyl-CoA. Tetradecanoyl-CoA + NADP+ <=> trans-Tetradec-2-enoyl-CoA + NADPH + H+ (R03989, EC 1.3.1.38). Catalysed by mitochondrial enoyl-[acyl-carrier protein] reductase / trans-2-enoyl-CoA reductase: XB5816429, mecr.
(25) Tetradecanoyl-CoA + Acetyl-CoA <=> 3-Oxopalmitoyl-CoA. Reaction R03991 (acaa2, hadhb, acaa1), as in step 4 of module M00087.
(26) 3-Oxopalmitoyl-CoA <=> (S)-3-Hydroxyhexadecanoyl-CoA. Reaction R04737 (hadh, ehhadh, hadha), as in step 3 of module M00087.
(27) (S)-3-Hydroxyhexadecanoyl-CoA <=> trans-Hexadec-2-enoyl-CoA. Reaction R04738 (echs1, ehhadh, hadha), as in step 2 of module M00087.
(28) trans-Hexadec-2-enoyl-CoA <=> Palmitoyl-CoA. Palmitoyl-CoA + NADP+ <=> trans-Hexadec-2-enoyl-CoA + NADPH + H+ (R01278, EC 1.3.1.38). Catalysed by mitochondrial enoyl-[acyl-carrier protein] reductase / trans-2-enoyl-CoA reductase: XB5816429, mecr.

[Cholesterol biosynthesis, FPP => cholesterol (module M00101, complete in this genome)]
(1) trans,trans-Farnesyl diphosphate <=> Presqualene diphosphate. 2 trans,trans-Farnesyl diphosphate <=> Diphosphate + Presqualene diphosphate (R00702, EC 2.5.1.21). Catalysed by farnesyl-diphosphate farnesyltransferase: fdft1 (100216201).
(2) Presqualene diphosphate <=> Squalene. Presqualene diphosphate + NADPH + H+ <=> Diphosphate + Squalene + NADP+ (R02872, EC 2.5.1.21). Catalysed by farnesyl-diphosphate farnesyltransferase: fdft1.
(3) Squalene <=> (S)-2,3-Epoxysqualene. Squalene + Oxygen + [Reduced NADPH---hemoprotein reductase] <=> (S)-2,3-Epoxysqualene + [Oxidized NADPH---hemoprotein reductase] + H2O (R02874, EC 1.14.14.17). Catalysed by squalene monooxygenase: sqle (100491400).
(4) (S)-2,3-Epoxysqualene <=> Lanosterol (R03199, EC 5.4.99.7). Catalysed by lanosterol synthase: lss (733925).
(5) Lanosterol <=> 4,4-Dimethyl-5alpha-cholesta-8,14,24-trien-3beta-ol. Lanosterol + 3 [Reduced NADPH---hemoprotein reductase] + 3 Oxygen <=> 4,4-Dimethyl-5alpha-cholesta-8,14,24-trien-3beta-ol + Formate + 3 [Oxidized NADPH---hemoprotein reductase] + 4 H2O (R05640, EC 1.14.14.154). Catalysed by sterol 14alpha-demethylase: cyp51a1 (548948).
(6) 4,4-Dimethyl-5alpha-cholesta-8,14,24-trien-3beta-ol <=> 14-Demethyllanosterol. 14-Demethyllanosterol + NADP+ <=> 4,4-Dimethyl-5alpha-cholesta-8,14,24-trien-3beta-ol + NADPH + H+ (R05639, EC 1.3.1.70). Catalysed by Delta14-sterol reductase: tm7sf2 (100127815); Delta14-sterol reductase (lamin-B receptor): lbr (100145693).
(7) 14-Demethyllanosterol <=> 4alpha-Methylzymosterol-4-carboxylate. 14-Demethyllanosterol + 6 Ferrocytochrome b5 + 3 Oxygen + 6 H+ <=> 4alpha-Methylzymosterol-4-carboxylate + 6 Ferricytochrome b5 + 4 H2O (R07509, EC 1.14.18.9). Catalysed by methylsterol monooxygenase: msmo1 (780270).
(8) 4alpha-Methylzymosterol-4-carboxylate <=> 3-Keto-4-methylzymosterol. 4alpha-Methylzymosterol-4-carboxylate + NADP+ <=> 3-Keto-4-methylzymosterol + NADPH + H+ + CO2 (R07494, EC 1.1.1.170). Catalysed by sterol-4alpha-carboxylate 3-dehydrogenase (decarboxylating): nsdhl (550044).
(9) 3-Keto-4-methylzymosterol <=> 4alpha-Methylzymosterol. 3-Keto-4-methylzymosterol + NADPH + H+ <=> 4alpha-Methylzymosterol + NADP+ (R07495, EC 1.1.1.270). Catalysed by 17beta-estradiol 17-dehydrogenase / 3beta-hydroxysteroid 3-dehydrogenase: hsd17b7 (548963).
(10) 4alpha-Methylzymosterol <=> 4alpha-Carboxy-5alpha-cholesta-8,24-dien-3beta-ol. 4alpha-Methylzymosterol + 6 Ferrocytochrome b5 + 3 Oxygen + 6 H+ <=> 4alpha-Carboxy-5alpha-cholesta-8,24-dien-3beta-ol + 6 Ferricytochrome b5 + 4 H2O (R12403, EC 1.14.18.9). Catalysed by methylsterol monooxygenase: msmo1.
(11) 4alpha-Carboxy-5alpha-cholesta-8,24-dien-3beta-ol <=> Zymosterone. 4alpha-Carboxy-5alpha-cholesta-8,24-dien-3beta-ol + NADP+ <=> Zymosterone + NADPH + H+ + CO2 (R12404, EC 1.1.1.170). Catalysed by sterol-4alpha-carboxylate 3-dehydrogenase (decarboxylating): nsdhl.
(12) Zymosterone <=> Zymosterol. Zymosterone + NADPH + H+ <=> Zymosterol + NADP+ (R12405, EC 1.1.1.270). Catalysed by 17beta-estradiol 17-dehydrogenase / 3beta-hydroxysteroid 3-dehydrogenase: hsd17b7.
(13) Zymosterol <=> 5alpha-Cholest-8-en-3beta-ol. Zymosterol + NADPH + H+ <=> 5alpha-Cholest-8-en-3beta-ol + NADP+ (R07498, EC 1.3.1.72). Catalysed by Delta24-sterol reductase: dhcr24 (549554).
(14) 5alpha-Cholest-8-en-3beta-ol <=> Lathosterol. Lathosterol <=> 5alpha-Cholest-8-en-3beta-ol (R03353, EC 5.3.3.5). Catalysed by cholestenol Delta-isomerase: ebp (100216262).
(15) Lathosterol <=> 7-Dehydrocholesterol. Lathosterol + 2 Ferrocytochrome b5 + Oxygen + 2 H+ <=> 7-Dehydrocholesterol + 2 Ferricytochrome b5 + 2 H2O (R07215, EC 1.14.19.20). Catalysed by Delta7-sterol 5-desaturase: sc5d (100490845).
(16) 7-Dehydrocholesterol <=> Cholesterol. Cholesterol + NAD+ <=> 7-Dehydrocholesterol + NADH + H+ (R01451, EC 1.3.1.21). Catalysed by 7-dehydrocholesterol reductase: dhcr7 (394844). Alternatively: Cholesterol + NADP+ <=> 7-Dehydrocholesterol + NADPH + H+ (R01456, EC 1.3.1.21). Catalysed by 7-dehydrocholesterol reductase: dhcr7.

[N-glycan precursor biosynthesis (module M00055, complete in this genome)]
(1) Dolichyl phosphate <=> N-Acetyl-D-glucosaminyldiphosphodolichol. UDP-N-acetyl-alpha-D-glucosamine + Dolichyl phosphate <=> UMP + N-Acetyl-D-glucosaminyldiphosphodolichol (R05969, EC 2.7.8.15). Catalysed by UDP-N-acetylglucosamine--dolichyl-phosphate N-acetylglucosaminephosphotransferase: dpagt1 (100487779).
(2) N-Acetyl-D-glucosaminyldiphosphodolichol <=> N,N'-Chitobiosyldiphosphodolichol. UDP-N-acetyl-D-glucosamine + N-Acetyl-D-glucosaminyldiphosphodolichol <=> UDP + N,N'-Chitobiosyldiphosphodolichol (R05970, EC 2.4.1.141). Catalysed by beta-1,4-N-acetylglucosaminyltransferase: alg13 (100145625), alg13l (549862); beta-1,4-N-acetylglucosaminyltransferase: alg14 (100379745).
(3) N,N'-Chitobiosyldiphosphodolichol <=> (GlcNAc)2 (Man)1 (PP-Dol)1. GDP-D-mannose + N,N'-Chitobiosyldiphosphodolichol <=> GDP + G00003 (R05972, EC 2.4.1.142). Catalysed by beta-1,4-mannosyltransferase: alg1 (594994).
(4) (GlcNAc)2 (Man)1 (PP-Dol)1 <=> (GlcNAc)2 (Man)2 (PP-Dol)1. GDP-D-mannose + G00003 <=> GDP + G00004 (R05973, EC 2.4.1.132). Catalysed by alpha-1,3/alpha-1,6-mannosyltransferase: alg2 (595052).
(5) (GlcNAc)2 (Man)2 (PP-Dol)1 <=> (GlcNAc)2 (Man)3 (PP-Dol)1. GDP-D-mannose + G00004 <=> GDP + G00005 (R06238, EC 2.4.1.257). Catalysed by alpha-1,3/alpha-1,6-mannosyltransferase: alg2.
(6) (GlcNAc)2 (Man)3 (PP-Dol)1 <=> (GlcNAc)2 (Man)4 (PP-Dol)1. G00005 + GDP-D-mannose <=> G10526 + GDP (R06127, EC 2.4.1.131). Catalysed by alpha-1,2-mannosyltransferase: alg11 (394898).
(7) (GlcNAc)2 (Man)4 (PP-Dol)1 <=> (GlcNAc)2 (Man)5 (PP-Dol)1. G10526 + GDP-D-mannose <=> G00006 + GDP (R06128, EC 2.4.1.131). Catalysed by alpha-1,2-mannosyltransferase: alg11.
(8) (GlcNAc)2 (Man)5 (PP-Dol)1 <=> (GlcNAc)2 (Man)6 (PP-Dol)1. Dolichyl phosphate D-mannose + G00006 <=> Dolichyl phosphate + G10595 (R06258, EC 2.4.1.258). Catalysed by alpha-1,3-mannosyltransferase: alg3 (100127746).
(9) (GlcNAc)2 (Man)6 (PP-Dol)1 <=> (GlcNAc)2 (Man)7 (PP-Dol)1. Dolichyl phosphate D-mannose + G10595 <=> Dolichyl phosphate + G10596 (R06259, EC 2.4.1.259). Catalysed by alpha-1,2-mannosyltransferase: alg9 (100497477).
(10) (GlcNAc)2 (Man)7 (PP-Dol)1 <=> (GlcNAc)2 (Man)8 (PP-Dol)1. Dolichyl phosphate D-mannose + G10596 <=> Dolichyl phosphate + G10597 (R06260, EC 2.4.1.260). Catalysed by alpha-1,6-mannosyltransferase: alg12 (548874).
